831.0 (lanl/friendlyNets), a genome-scale metabolic model of Butyrivibrio fibrisolvens: subsystems with one or two reactions
The model file names no subsystems; reactions are grouped by the subsystem or pathway that their identifiers have in BiGG, VMH, KEGG or MetaCyc, so a group may be only a fragment of its pathway.

1. Isochorismate pyruvate-hydrolase, EC 3.3.2.1
   H2O + Isochorismate → Pyruvate + 2,3-Dihydroxy-2,3-dihydrobenzoate  (cytosol)
   Genes: WP_110072852.1
Subsystem: Biosynthesis of siderophore group nonribosomal peptides

1. (S)-3-Hydroxybutanoyl-CoA:NADP+ oxidoreductase, EC 1.1.1.157
   NADP + (S)-3-Hydroxybutyryl-CoA ⇌ NADPH + Acetoacetyl-CoA + H+  (cytosol)
   Genes: WP_022758039.1
2. 4-Carboxymuconolactone carboxy-lyase, EC 4.1.1.44
   4-Carboxymuconolactone + H+ → 3-oxoadipate-enol-lactone + CO2  (cytosol)
   Genes: WP_110073541.1
Subsystem: Benzoate degradation

1. L-lysine carboxy-lyase (cadaverine-forming), EC 4.1.1.18
   L-Lysine + H+ → Cadaverine + CO2  (cytosol)
   Genes: WP_110072445.1
2. 6-Amino-2-oxohexanoate cyclation
   2-Oxo-6-aminocaproate → delta1-Piperideine-2-carboxylate + H2O + H+  (cytosol)
Subsystem: Lysine degradation

1. S-ribosylhomocysteine lyase, EC 4.4.1.21
   S-Ribosylhomocysteine → Homocysteine + 4-5-dihydroxy-2-3-pentanedione  (cytosol)
   Genes: WP_022754667.1 or WP_110072807.1
Subsystem: S-adenosyl-L-methionine cycle I

1. diphosphate phosphohydrolase, EC 3.6.1.1
   H2O + PPi → 2 Phosphate + H+  (cytosol)
   Genes: WP_110073756.1
Subsystem: (aminomethyl)phosphonate degradation

1. ATP:acetate phosphotransferase, EC 2.7.2.1, 2.7.2.15
   ATP + Acetate ⇌ Acetylphosphate + ADP  (cytosol)
   Genes: WP_027204036.1
2. acetyl-CoA:phosphate acetyltransferase, EC 2.3.1.8
   Phosphate + Acetyl-CoA ⇌ CoA + Acetylphosphate  (cytosol)
   Genes: WP_022754455.1
Subsystem: Taurine and hypotaurine metabolism

1. 2-deoxy-D-gluconate 3-dehydrogenase, EC 1.1.1.125
   2-Deoxy-D-gluconate + NAD ⇌ 3-Dehydro-2-deoxy-D-gluconate + NADH + H+  (cytosol)
   Genes: WP_110072200.1
Subsystem: 2-deoxy-D-glucose 6-phosphate degradation

1. 1D-myo-Inositol 1-phosphate phosphohydrolase, EC 3.1.3.25
   Inositol 1-phosphate + H2O → L-Inositol + Phosphate  (cytosol)
   Genes: WP_110073026.1
2. 1D-myo-Inositol 4-phosphate phosphohydrolase, EC 3.1.3.25
   Inositol 4-phosphate + H2O → Phosphate + L-Inositol  (cytosol)
   Genes: WP_110073026.1
Subsystem: Inositol phosphate metabolism

1. acetaldehyde:NAD+ oxidoreductase (CoA-acetylating), EC 1.2.1.10
   Acetaldehyde + NAD + CoA ⇌ NADH + Acetyl-CoA + H+  (cytosol)
   Genes: WP_110074211.1 or WP_110073640.1
2. L-Phenylalanine:2-oxoglutarate aminotransferase, EC 2.6.1.1, 2.6.1.5, 2.6.1.57
   2-Oxoglutarate + L-Phenylalanine ⇌ L-Glutamate + Phenylpyruvate  (cytosol)
   Genes: WP_110072713.1 or WP_110072192.1 or WP_110072227.1 or WP_110072192.1
Subsystem: Phenylalanine metabolism

1. Acetyl-CoA:acetyl-CoA C-acetyltransferase, EC 2.3.1.9
   2 Acetyl-CoA ⇌ CoA + Acetoacetyl-CoA  (cytosol)
   Genes: WP_110074162.1 or WP_022755323.1 or WP_110074162.1 or WP_022755323.1
Subsystem: Fatty Acid Degradation

1. UDP-N-acetyl-D-mannosamine:N-acetyl-beta-D-glucosaminyldiphosphoundecaprenol beta-1,4-N-acetylmannosaminyltransferase, EC 2.4.1.187
   UDP-N-acetyl-D-mannosamine + Undecaprenyl diphospho N-acetyl-glucosamine ⇌ N-Acetyl-beta-D-mannosaminyl-1,4-N-acetyl-D- glucosaminyldiphosphoundecaprenol + UDP  (cytosol)
   Genes: WP_242994439.1
Subsystem: poly(ribitol phosphate) wall teichoic acid biosynthesis I (B. subtilis)

1. L-Aspartate-4-semialdehyde hydro-lyase (adding pyruvate and cyclizing), EC 4.2.1.52
   L-Aspartate4-semialdehyde + Pyruvate → Dihydrodipicolinate + 2 H2O + H+  (cytosol)
   Genes: WP_110072765.1
Subsystem: L-lysine biosynthesis I

1. Phosphoenolpyruvate 2,3-phosphonomutase, EC 5.4.2.9
   Phosphoenolpyruvate ⇌ 3-Phosphonopyruvate  (cytosol)
   Genes: WP_092044195.1
2. 3-phosphonopyruvate carboxy-lyase, EC 4.1.1.82
   3-Phosphonopyruvate + 2 H+ → Phosphonoacetaldehyde + CO2  (cytosol)
   Genes: WP_110074210.1
Subsystem: Phosphonate and phosphinate metabolism

1. Farnesyl diphosphate:Isopentenyl diphosphate farnesyl cistransferase, EC 2.5.1.-
   Farnesyldiphosphate + Isopentenyldiphosphate → trans,trans,cis-Geranylgeranyl diphosphate + PPi + H+  (cytosol)
   Genes: WP_022756655.1
Subsystem: rubber biosynthesis

1. Phosphoenolpyruvate:glycerone phosphotransferase, EC 2.7.1.121
   Glycerone + Phosphoenolpyruvate ⇌ Pyruvate + Glycerone-phosphate  (cytosol)
   Genes: WP_022753744.1 or WP_022752646.1 or WP_022756069.1
Subsystem: glycerol degradation V

1. L-cysteinylglycine dipeptidase, EC 3.4.11.1, 3.4.11.2, 3.4.11.23
   H2O + Cys-Gly ⇌ Glycine + L-Cysteine  (cytosol)
   Genes: WP_027204533.1 or WP_022753826.1
2. Glutathione:hydrogen-peroxide oxidoreductase, EC 1.11.1.9
   2 GSH + H2O2 → Oxidized glutathione + 2 H2O  (cytosol)
   Genes: WP_110072350.1
Subsystem: Glutathione metabolism

1. F(1)-ATPase, EC 3.6.3.14, 7.1.2.2
   ADP [cytosol] + Phosphate [cytosol] + 4 H+ [extracellular space] ⇌ H2O [cytosol] + ATP [cytosol] + 3 H+ [cytosol]
   Genes: WP_027203647.1 or WP_110073407.1 or WP_022752795.1 or WP_022758206.1 or (WP_022754110.1 and (WP_027204240.1 or WP_022754113.1) and (WP_022752792.1 or WP_022754112.1) and (WP_022754114.1 or WP_110073409.1) and (WP_027203644.1 or WP_110073408.1))
2. coupling factors (F0, F1 and CF1), EC 3.6.3.14, 7.1.2.2
   ADP [cytosol] + Phosphate [cytosol] + 4 H+ [extracellular space] → H2O [cytosol] + ATP [cytosol] + 3 H+ [cytosol]
Subsystem: ATP biosynthesis

1. 4-fumarylacetoacetate fumarylhydrolase, EC 3.7.1.2
   Acetoacetate + H+ + Fumarate ⇌ Fumarylacetoacetate + H2O  (cytosol)
   Genes: WP_110074020.1
2. L-tyrosine:pyruvate aminotransferase, EC 2.6.1.58
   Pyruvate + L-Tyrosine → L-Alanine + p-hydroxyphenylpyruvate  (cytosol)
Subsystem: Tyrosine metabolism

1. alanine racemase, EC 5.1.1.1
   L-Alanine ⇌ D-Alanine  (cytosol)
   Genes: WP_242994395.1
2. D-AlanineD-Alanine ligase (ADP-forming), EC 6.3.2.4
   ATP + 2 D-Alanine → ADP + Phosphate + H+ + Ala-Ala  (cytosol)
   Genes: WP_022756470.1
Subsystem: D-Alanine metabolism

1. D-Ala-D-Ala dipeptidase, EC 3.4.13.22, 3.4.17.14
   Ala-Ala + H2O ⇌ 2 D-Alanine  (cytosol)
   Genes: WP_022757446.1 or WP_110073600.1
Subsystem: vancomycin resistance I

1. geranylgeranyl-diphosphate:isopentenyl-diphosphate transtransferase, EC 2.5.1.81
   Geranylgeranyl diphosphate + Isopentenyldiphosphate → pendp + PPi + H+  (cytosol)
   Genes: WP_110073424.1
Subsystem: ophiobolin F biosynthesis

1. adenosine 3',5'-bisphosphate,sulfite:oxidized-thioredoxin oxidoreductase (3'-phosphoadenosine-5'-phosphosulfate -forming), EC 1.8.4.8
   3-phosphoadenylylsulfate + trdrd → Adenosine 3-5-bisphosphate + H+ + Sulfite + trdox  (cytosol)
   Genes: WP_022752915.1
Subsystem: Sulfur metabolism

1. acyl-coenzyme A ligase, EC 6.2.1.3
   ATP + CoA + ocdca → strcoa + PPi + AMP + H+  (cytosol)
   Genes: WP_110072037.1 or WP_110072951.1 or WP_022755700.1 or WP_110072067.1 or WP_110073730.1
2. acyl-coenzyme A ligase, EC 6.2.1.3
   ATP + CoA + Myristic acid → PPi + AMP + H+ + Myristoyl-CoA  (cytosol)
   Genes: WP_110072037.1 or WP_110072951.1 or WP_022755700.1 or WP_110072067.1 or WP_110073730.1
Subsystem: long-chain fatty acid activation

1. (R)-3-Hydroxytetradecanoly-[acyl-carrier-protein]:UDP-N-acetyl-glucosamine 3-O-(3-hydroxytetradecanoyl)transferase, EC 2.3.1.129
   UDP-N-acetylglucosamine + H+ + HMA → UDP-3-O-(beta-hydroxymyristoyl)-N-acetylglucosamine + ACP  (cytosol)
   Genes: WP_022753337.1 or WP_051199503.1 or WP_027204034.1 or WP_027203326.1
Subsystem: Lipopolysaccharide biosynthesis

1. acyl-[acyl-carrier-protein] synthetase  (n-C10:0), EC 6.2.1.20
   Decanoate + ATP + ACP → PPi + AMP + H+ + Decanoyl-ACP  (cytosol)
   Genes: WP_022753337.1 or WP_051199503.1 or WP_027204034.1 or WP_027203326.1
Subsystem: 9-decynoate biosynthesis

1. ATP:Sedoheptulose 7-phosphate 1-phosphotransferase, EC 2.7.1.11
   ATP + Sedoheptulose7-phosphate → ADP + H+ + Sedoheptulose 1,7-bisphosphate  (cytosol)
   Genes: WP_022753847.1 or WP_022755267.1 or WP_022754879.1
Subsystem: sedoheptulose bisphosphate bypass

1. dTDP-4-amino-4,6-dideoxy-D-galactose:2-oxoglutarate aminotransferase, EC 2.6.1.-, 2.6.1.33, 2.6.1.59
   dTDP-4-amino-4,6-dideoxy-D-galactose + 2-Oxoglutarate ⇌ L-Glutamate + dTDP-4-oxo-6-deoxy-D-glucose  (cytosol)
   Genes: WP_027203308.1
2. UDP-N-acetyl-D-glucosamine:undecaprenyl-phosphate N-acetyl-D-glucosamine phosphotransferase, EC 2.7.8.33
   UDP-N-acetylglucosamine + Undecaprenylphosphate → UMP + Undecaprenyl diphospho N-acetyl-glucosamine  (cytosol)
Subsystem: enterobacterial common antigen biosynthesis

1. thiamin phosphate synthase, EC 2.5.1.3
   (2R,5Z)-4-methyl-5-[2-(phosphonatooxy)ethylidene]-2,5-dihydro-1,3-thiazole-2-carboxylate + 2 H+ + 4-Amino-2-methyl-5-diphosphomethylpyrimidine → CO2 + PPi + Thiamine phosphate  (cytosol)
   Genes: WP_110072329.1
Subsystem: thiamine diphosphate biosynthesis I (E. coli)

1. ATP:[ThiS] adenylyltransferase, EC 2.7.7.73, 2.7.7.M15
   Adenylated-ThiS-Proteins + PPi → ATP + C-terminal Gly-Gly residue  (cytosol)
   Genes: WP_110073474.1
2. thiazole synthase, EC 2.8.1.10
   C-terminal Gly-Gly residue + 2 H2O + H+ + (2R,5Z)-4-methyl-5-[2-(phosphonatooxy)ethylidene]-2,5-dihydro-1,3-thiazole-2-carboxylate → Iminoglycine + C-terminal Gly-NH-CH(2)-C(O)SH residue + 1-deoxy-D-xylulose5-phosphate  (cytosol)
   Genes: WP_110073473.1
Subsystem: thiazole biosynthesis II (aerobic bacteria)

1. rxn42709_c0, EC 4.1.99.19
   NADPH + S-Adenosyl-L-methionine + L-Tyrosine ⇌ p-Cresol + NADP + L-Methionine + 5'-Deoxyadenosine + Iminoglycine  (cytosol)
   Genes: WP_110073472.1
Subsystem: thiazole biosynthesis I (facultative anaerobic bacteria)

1. S-methyl-5'-thioadenosine amidohydrolase, EC 3.5.4.31
   H2O + H+ + 5-Methylthioadenosine → 5'-Deoxy-5'-methylthioinosine + NH3  (cytosol)
   Genes: WP_242994404.1 or WP_242994404.1
Subsystem: S-methyl-5'-thioadenosine degradation III

1. rxn43581_c0, EC 1.17.7.3
   Oxidized-flavodoxins + H2O + 1-Hydroxy-2-methyl-2-butenyl 4-diphosphate ⇌ Reduced-flavodoxins + 2 H+ + 2-C-methyl-D-erythritol2-4-cyclodiphosphate  (cytosol)
   Genes: WP_022755379.1
Subsystem: methylerythritol phosphate pathway I

1. UDP-2-acetamido-2,6-dideoxy-beta-L-talose 2-epimerase, EC 5.1.3.28
   UDP-2-acetamido-2,6-dideoxy-beta-L-talose ⇌ UDP-2-acetamido-2,6-dideoxy-L-galactose(2-)  (cytosol)
   Genes: WP_110072118.1
Subsystem: UDP-N-acetyl-beta-L-fucosamine biosynthesis

1. RXN0-5298, EC 5.1.3.-, 5.1.3.29
   6-deoxy-alpha-L-galactopyranose ⇌ 6-deoxy-beta-L-galactopyranose  (cytosol)
   Genes: WP_110073032.1
Subsystem: superpathway of fucose and rhamnose degradation

1. maltodextrin phosphorylase, EC 2.4.1.1
   Phosphate + Maltotetraose → Glucose-1-phosphate + Amylotriose  (cytosol)
   Genes: WP_110072657.1 or WP_092042055.1
Subsystem: glycogen degradation I

1. rxn02989
   2-Amino-3-carboxymuconate semialdehyde → H2O + Quinolinate  (cytosol)
Subsystem: Tryptophan metabolism

1. RXN-8243
   H2O2 + 2-Oxo-6-aminocaproate → 5-Aminopentanoate + H2O + CO2  (cytosol)
Subsystem: L-lysine degradation VII

1. succinyl-CoA:acetoacetate CoA-transferase, EC 2.8.3.5
   Succinate + Acetoacetyl-CoA → Succinyl-CoA + Acetoacetate  (cytosol)
Subsystem: Synthesis and degradation of ketone bodies

1. pyridoxal 5'-phosphate synthase (glutamine hydrolyzing), EC 4.3.3.6
   L-Glutamine + ribose-5-phosphate + Glyceraldehyde3-phosphate → 3 H2O + Phosphate + Pyridoxal phosphate + L-Glutamate + H+  (cytosol)
Subsystem: pyridoxal 5'-phosphate biosynthesis II

1. phosphate:oxaloacetate carboxy-lyase (phosphorylating), EC 4.1.1.31
   Phosphate + Oxaloacetate → Phosphoenolpyruvate + H2CO3  (cytosol)
Subsystem: mixed acid fermentation